Eremothecium_SEED_model (BioSystemsUM/merlinv4_paper): Peptidoglycan biosynthesis
Organism: Toxoplasma gondii ME49
5 reactions and 2 genes.
The model file names no subsystems; reactions are grouped by the subsystem or pathway that their identifiers have in BiGG, VMH, KEGG or MetaCyc, so a group may be only a fragment of its pathway.

1. UDP N acetylmuramoyl L alanyl D glutamate L lysine gamma ligase ADP forming (rxn02009_c0), EC 6.3.2.7
   ATP + L-Lysine + UDP-N-acetylmuramoyl-L-alanyl-D-glutamate <-> ADP + Phosphate + H+ + UDP-N-acetylmuramoyl-L-alanyl-D-glutamyl-L-lysine  (cytosol_0)
   Genes: TGME49_208090

2. Undecaprenyl diphospho N acetylmuramoyl N acetylglucosamine L alanyl gamma D glutamyl L lysyl D alanyl D alanine ammonia ligase ADP forming (rxn03407_c0), EC 6.3.5.-
   ATP + NH3 + Undecaprenyl-diphospho-N-acetylmuramoyl-(N-acetylglucosamine)-L-alanyl-gamma-D-glutamyl-L-lysyl-D-alanyl-D-alanine -> ADP + Phosphate + H+ + Undecaprenyl-diphospho-N-acetylmuramoyl-(N-acetylglucosamine)-L-alanyl-D-isoglutaminyl-L-lysyl-D-alanyl-D-alanine  (cytosol_0)
   Genes: TGME49_273490

3. Undecaprenyl-diphosphate phosphohydrolase (rxn03901_c0), EC 3.6.1.27
   Bactoprenyl diphosphate + H2O -> Phosphate + 2 H+ + Undecaprenylphosphate  (cytosol_0)
   Genes: unknown gene

4. UDP N acetylmuramoyl L alanyl gamma D glutamyl meso 2 6 diaminopimeloyl D alanyl D alanine undecaprenyl phosphate phospho N acetylmuramoyl pentapeptide transferase (rxn03904_c0), EC 2.7.8.13
   UDP-N-acetylmuramoyl-L-alanyl-D-glutamyl-6-carboxy-L-lysyl-D-alanyl- D-alanine + Undecaprenylphosphate -> Undecaprenyl-diphospho-N-acetylmuramoyl-L-alanyl-D-glutamyl-meso-2-6-diaminopimeloyl-D-alanyl-D-alanine + UMP  (cytosol_0)
   Genes: unknown gene

5. UDP N acetyl D glucosamine undecaprenyl diphospho N acetylmuramoyl L alanyl gamma D glutamyl meso 2 6 diaminopimeloyl D alanyl D alanine 4 beta N acetylglucosaminlytransferase (rxn03408_c0), EC 2.4.1.227
   UDP-N-acetylglucosamine + Undecaprenyl-diphospho-N-acetylmuramoyl-L-alanyl-D-glutamyl-meso-2-6-diaminopimeloyl-D-alanyl-D-alanine -> UDP + Undecaprenyl-diphospho-N-acetylmuramoyl--N-acetylglucosamine-L-ala-D-glu-meso-2-6-diaminopimeloyl-D-ala-D-ala  (cytosol_0)
   Genes: unknown gene